Shigella flexneri 2a str. 2457T SEED model (ModelSEED/ProjectNotebooks): genome-scale metabolic model of Shigella flexneri 2a str. 2457T
File Shigella flexneri 2a str. 2457T.xml in the GitHub repository ModelSEED/ProjectNotebooks.

The model has 1665 reactions, 1368 metabolites and 998 genes. Metabolites by compartment: cytosol 1063, extracellular 305.

Subsystems (reactions, genes):
- Reactions with no subsystem: 918, 548
- Exchange and demand reactions: 153, 0
- Purine conversions: 34, 21
- Fatty Acid Biosynthesis FASII: 33, 14
- pyrimidine conversions: 29, 15
- Folate Biosynthesis: 19, 15
- Methionine Biosynthesis: 17, 14
- KDO2-Lipid A biosynthesis: 15, 15
- TCA Cycle: 15, 22
- Branched-Chain Amino Acid Biosynthesis: 14, 15
- De Novo Purine Biosynthesis: 12, 12
- Heme and Siroheme Biosynthesis: 12, 9
- NAD and NADP cofactor biosynthesis global: 11, 11
- Pyridoxin (Vitamin B6) Biosynthesis: 10, 9
- Mevalonate Branch of Isoprenoid Biosynthesis: 10, 8
- Formaldehyde assimilation: Ribulose monophosphate pathway: 10, 10
- Coenzyme A Biosynthesis: 10, 9
- Histidine Biosynthesis: 9, 7
- Glutamine, Glutamate, Aspartate and Asparagine Biosynthesis: 9, 12
- Tryptophan synthesis: 9, 6
- Ubiquinone Biosynthesis: 8, 11
- Arginine Biosynthesis: 8, 8
- Riboflavin, FMN and FAD metabolism: 8, 6
- Menaquinone and Phylloquinone Biosynthesis: 8, 8
- Glycerol and Glycerol-3-phosphate Uptake and Utilization: 8, 10
- n-Phenylalkanoic acid degradation: 8, 6
- Common Pathway For Synthesis of Aromatic Compounds (DAHP synthase to chorismate): 7, 12
- D-Galacturonate Utilization: 7, 6
- Lysine Biosynthesis DAP Pathway: 7, 7
- Thiamin biosynthesis: 7, 6
- Sialic Acid Metabolism: 6, 6
- Pterin biosynthesis: 6, 2
- Inorganic Sulfur Assimilation: 6, 8
- Polyamine Metabolism: 6, 7
- Deoxyribose and Deoxynucleoside Catabolism: 6, 4
- L-ascorbate utilization (and related gene clusters): 6, 6
- Aromatic amino acid degradation: 6, 6
- Pentose phosphate pathway: 5, 7
- Isoleucine degradation: 5, 7
- Glycolysis and Gluconeogenesis: 5, 8
- Isoprenoid Biosynthesis: 5, 4
- LOS core oligosaccharide biosynthesis: 5, 5
- Phenylalanine and Tyrosine Branches from Chorismate: 5, 3
- Pyruvate metabolism I: anaplerotic reactions, PEP: 5, 6
- MLST: 5, 4
- Fermentations: Mixed acid: 4, 8
- dTDP-rhamnose synthesis: 4, 6
- Arginine and Ornithine Degradation: 4, 4
- Phenylpropionate Degradation: 4, 3
- Proline Synthesis: 4, 3
- Cobalamin synthesis: 4, 4
- Methylglyoxal Metabolism: 4, 5
- Sucrose Metabolism: 4, 4
- Biotin biosynthesis: 4, 5
- Threonine and Homoserine Biosynthesis: 4, 5
- L-fucose utilization: 4, 4
- Threonine degradation: 3, 3
- D-galactarate, D-glucarate and D-glycerate catabolism: 3, 3
- Butanol Biosynthesis: 3, 7
- Pyruvate metabolism II: acetyl-CoA, acetogenesis from pyruvate: 3, 3
- Sucrose utilization: 3, 2
- D-Tagatose and Galactitol Utilization: 3, 5
- Serine Biosynthesis: 3, 3
- Mannose Metabolism: 3, 3
- Beta-Glucoside Metabolism: 3, 3
- Alanine biosynthesis: 3, 4
- Glycine cleavage system: 3, 4
- L-rhamnose utilization: 3, 3
- Maltose and Maltodextrin Utilization: 3, 3
- Lactose and Galactose Uptake and Utilization: 3, 3
- Acetyl-CoA fermentation to Butyrate: 2, 2
- CMP-N-acetylneuraminate Biosynthesis: 2, 2
- Colanic acid biosynthesis: 2, 2
- Inositol catabolism: 2, 1
- Glycolate, glyoxylate interconversions: 2, 2
- Valine degradation: 2, 2
- D-gluconate and ketogluconates metabolism: 2, 2
- L-Arabinose utilization: 2, 2
- Protection from Reactive Oxygen Species: 2, 4
- Threonine anaerobic catabolism gene cluster: 2, 6
- Hexitol degradation: 2, 3
- Glyoxylate bypass: 2, 2
- Respiratory dehydrogenases 1: 2, 2
- Pyruvate Alanine Serine Interconversions: 2, 2
- Coenzyme B12 biosynthesis: 2, 1
- D-ribose utilization: 2, 2
- Trehalose Biosynthesis: 2, 2
- One-carbon metabolism by tetrahydropterines: 2, 2
- Glycerolipid and Glycerophospholipid Metabolism in Bacteria: 2, 6
- Glutathione synthesis: 2, 2
- Trehalose Uptake and Utilization: 2, 2
- Ribitol, Xylitol, Arabitol, Mannitol and Sorbitol utilization: 1, 1
- Dihydroxyacetone kinases: 1, 3
- Methicillin resistance in Staphylococci: 1, 1
- Xylose utilization: 1, 1
- Mannitol Utilization: 1, 1
- Lysine degradation: 1, 1
- Fructose utilization: 1, 1
- Di-Inositol-Phosphate biosynthesis: 1, 1
- Leucine Degradation and HMG-CoA Metabolism: 1, 1
- D-galactonate catabolism: 1, 1
- D-Sorbitol(D-Glucitol) and L-Sorbose Utilization: 1, 1
- Chitin and N-acetylglucosamine utilization: 1, 2
- Calvin-Benson cycle: 1, 2
- Pyruvate:ferredoxin oxidoreductase: 1, 1
- Glu-tRNA(Gln) transamidation: 1, 1
- Chorismate Synthesis: 1, 2
- tRNA modification Archaea Henri: 1, 1
- Siderophore enterobactin biosynthesis and ferric enterbactin transport: 1, 1
- Propionyl-CoA to Succinyl-CoA Module: 1, 1
- Teichoic and lipoteichoic acids biosynthesis: 1, 1
- Fermentations: Lactate: 1, 1
- N-linked Glycosylation in Bacteria: 1, 1
- Entner-Doudoroff Pathway: 1, 1
- Fructooligosaccharides(FOS) and Raffinose Utilization: 1, 1
- Phenylalanine synthesis: 1, 1
- Serine-glyoxylate cycle: 1, 1
- Propanediol utilization: 1, 1
- Formate dehydrogenase: 1, 8
- tRNA processing: 1, 6
- Glyoxylate Synthesis: 1, 1

Biomass reaction Biomass: 40 H2O + 40 ATP + 3.5966e-06 NAD + 3.21316e-06 NADP + 3.11643e-06 CoA + 1.35281e-05 PPi + 3.04081e-06 FAD + 9.67867e-06 Pyridoxal phosphate + 5.9673e-06 S-Adenosyl-L-methionine + 6.88137e-06 AMP + 4.329e-05 Mn2+ + 5.39898e-06 GDP + 3.663e-05 Zn2+ + 4.57875e-06 GTP + 7.39426e-06 CMP + 2.48016e-05 Sulfate + 4.96032e-06 CTP + 5.62873e-06 TPP + 3.77929e-05 Cu2+ + 5.95238e-05 Ca2+ + 5.37461e-06 Tetrahydrofolate + 5.93754e-06 CDP + 6.80272e-05 Cl- + 6.57722e-06 GMP + 4.03551e-05 Co2+ + 1.50789e-06 Calomide + 5.0551e-06 10-Formyltetrahydrofolate + 6.10501e-05 K+ + 6.33232e-06 Riboflavin + 9.92063e-05 Mg + 1.60875e-05 Spermidine + 5.20996e-06 5-Methyltetrahydrofolate + 6.76407e-05 Bactoprenyl diphosphate + 4.2517e-05 Fe2+ + 4.2517e-05 fe3 + 0.025 DNA + 0.05 mRNA + 0.5 Protein + 6.66933e-06 ACP + 3.39167e-06 2-Demethylmenaquinone 8 + 1.49844e-05 core oligosaccharide lipid A + 3.32535e-06 Menaquinone 8 + 1.11557e-05 phosphatidylethanolamine dioctadecanoyl + 1.0725e-05 Phosphatidylglycerol dioctadecanoyl + 3.27955e-06 Ubiquinone-8 + 3.15338e-05 Peptidoglycan polymer (n subunits) + 1.15902e-05 Diisoheptadecanoylphosphatidylethanolamine + 1.15902e-05 Dianteisoheptadecanoylphosphatidylethanolamine + 1.11259e-05 Diisoheptadecanoylphosphatidylglycerol + 1.11259e-05 Dianteisoheptadecanoylphosphatidylglycerol + 5.69995e-06 Stearoylcardiolipin (B. subtilis) + 5.92698e-06 Isoheptadecanoylcardiolipin (B. subtilis) + 5.92698e-06 Anteisoheptadecanoylcardiolipin (B. subtilis) => 40 ADP + 40 Phosphate + 40 H+ + 1.50789e-06 Dimethylbenzimidazole + 1.50789e-06 Cobinamide + Biomass + 6.66933e-06 apo-ACP + 3.15338e-05 Peptidoglycan polymer (n-1 subunits)